One subsystem of 59842.0 (lanl/friendlyNets), a genome-scale metabolic model of Paenibacillus chondroitinus: 13 reactions and 10 genes.
The model file names no subsystems; reactions are grouped by the subsystem or pathway that their identifiers have in BiGG, VMH, KEGG or MetaCyc, so a group may be only a fragment of its pathway.

- 2-C-methyl-D-erythritol4-phosphate + NADP ⇌ 1-deoxy-D-xylulose5-phosphate + NADPH + H+ in the cytosol. 1-Deoxy-D-xylulose-5-phosphate isomeroreductase (EC 1.1.1.267), encoded by WP_127451014.1.
- CTP + 2-C-methyl-D-erythritol4-phosphate → PPi + 4--cytidine5-diphospho-2-C-methyl-D-erythritol in the cytosol. CTP: 2-C-Methyl-D-erythritol 4-phosphate cytidylyltransferase (EC 2.7.7.60), encoded by WP_127457560.1.
- 4--cytidine5-diphospho-2-C-methyl-D-erythritol + ATP → ADP + H+ + 2-phospho-4--cytidine5-diphospho-2-C-methyl-D-erythritol in the cytosol. ATP:4-(Cytidine 5'-diphospho)-2-C-methyl-D-erythritol 2-phosphotransferase (EC 2.7.1.148), encoded by WP_127457131.1.
- 2-phospho-4--cytidine5-diphospho-2-C-methyl-D-erythritol ⇌ 2-C-methyl-D-erythritol2-4-cyclodiphosphate + CMP in the cytosol. 2-Phospho-4-(cytidine 5'-diphospho)-2-C-methyl-D-erythritol CMP-lyase (cyclizing) (EC 4.6.1.12), encoded by WP_127457559.1.
- 2 H+ + 2-C-methyl-D-erythritol2-4-cyclodiphosphate + 2 Reducedferredoxin → H2O + 1-Hydroxy-2-methyl-2-butenyl 4-diphosphate + 2 Oxidizedferredoxin in the cytosol. (E)-4-hydroxy-3-methylbut-2-en-1-yl-diphosphate:oxidized ferredoxinoxidoreductase (hydrating) (EC 1.17.7.1), no gene assigned.
- 1-Hydroxy-2-methyl-2-butenyl 4-diphosphate + NADH + H+ → H2O + NAD + DMAPP in the cytosol. 1-hydroxy-2-methyl-2-(E)-butenyl 4-diphosphate reductase (dmpp) (EC 1.17.1.2), encoded by WP_127457791.1.
- Isopentenyldiphosphate ⇌ DMAPP in the cytosol. Isopentenyl-diphosphate delta3-delta2-isomerase (EC 5.3.3.2), encoded by WP_127451222.1.
- Isopentenyldiphosphate + DMAPP → Geranyldiphosphate + PPi + H+ in the cytosol. Dimethylallyl-diphosphate:isopentenyl-diphosphate (EC 2.5.1.1), encoded by WP_127455575.1.
- Isopentenyldiphosphate + Geranyldiphosphate → PPi + H+ + Farnesyldiphosphate in the cytosol. Geranyl-diphosphate:isopentenyl-diphosphate geranyltrans-transferase (EC 2.5.1.10), encoded by WP_127455575.1 or WP_127449781.1.
- 5 Isopentenyldiphosphate + Farnesyldiphosphate → Farnesylfarnesylgeraniol + 5 PPi + 5 H+ in the cytosol. (2E,6E)-farnesyl-diphosphate:isopentenyl-diphosphate farnesyltranstransferase (adding 5 isopentenyl units) (EC 2.5.1.90), encoded by WP_127455575.1.
- 4 Isopentenyldiphosphate + Farnesyldiphosphate → 4 PPi + 4 H+ + all-trans-Heptaprenyl diphosphate in the cytosol. (2E,6E)-farnesyl-diphosphate:isopentenyl-diphosphate farnesyltranstransferase (adding 4 isopentenyl units) (EC 2.5.1.30), encoded by WP_127451372.1 or WP_127451378.1.
- NADPH + H+ + 1-Hydroxy-2-methyl-2-butenyl 4-diphosphate → H2O + NADP + Isopentenyldiphosphate in the cytosol. isopentenyl-diphosphate:NAD(P)+ oxidoreductase (EC 1.17.1.2), encoded by WP_127457791.1.
- 7 Isopentenyldiphosphate + trans,trans,cis-Geranylgeranyl diphosphate → 7 PPi + 7 H+ + Bactoprenyl diphosphate in the cytosol. (2E,6E)-farnesyl-diphosphate:isopentenyl-diphosphate cistransferase (adding 8 isopentenyl units) (EC 2.5.1.31), no gene assigned.

Genes: WP_127451014.1, WP_127451222.1, WP_127457559.1, WP_127457131.1, WP_127457791.1, WP_127457560.1, WP_127455575.1, WP_127449781.1, WP_127451372.1, WP_127451378.1

Subsystem: Terpenoid backbone biosynthesis